Pathway: Galactose metabolism - Amycolatopsis sp. DSM 110486
KEGG pathway amyd00052
Organism: Amycolatopsis sp. DSM 110486 (Prokaryotes > Bacteria > Actinomycetota > Amycolatopsis)
Derived from the reference map by orthology, which does not show that the pathway is active here.
Only part of this genome's gene assignments is listed here.
Class: Metabolism > Carbohydrate metabolism

Reactions
- alpha-D-Galactose => alpha-D-Galactose 1-phosphate. ATP + alpha-D-Galactose <=> ADP + alpha-D-Galactose 1-phosphate (R01092, EC 2.7.1.6). Catalysed by galactokinase: galK (K1T34_30065).
- UDP-alpha-D-galactose <=> UDP-alpha-D-galactofuranose (R00505, EC 5.4.99.9). Catalysed by UDP-galactopyranose mutase: glf (K1T34_19180).
- D-Galactonate => 2-Dehydro-3-deoxy-D-galactonate. D-Galactonate <=> 2-Dehydro-3-deoxy-D-galactonate + H2O (R03033, EC 4.2.1.6). Catalysed by galactonate dehydratase: K1T34_49650.
- D-Tagatose 6-phosphate <=> D-Tagatose 1,6-bisphosphate. D-Tagatose 6-phosphate + ATP <=> D-Tagatose 1,6-bisphosphate + ADP (R03236, EC 2.7.1.11). Catalysed by 6-phosphofructokinase 1: K1T34_19735; ATP-dependent phosphofructokinase / diphosphate-dependent phosphofructokinase: K1T34_30315.
- D-Tagatose 6-phosphate <=> D-Tagatose 1,6-bisphosphate. CTP + D-Tagatose 6-phosphate <=> CDP + D-Tagatose 1,6-bisphosphate (R03237, EC 2.7.1.11). Catalysed by 6-phosphofructokinase 1: K1T34_19735.
- D-Tagatose 6-phosphate <=> D-Tagatose 1,6-bisphosphate. UTP + D-Tagatose 6-phosphate <=> UDP + D-Tagatose 1,6-bisphosphate (R03238, EC 2.7.1.11). Catalysed by 6-phosphofructokinase 1: K1T34_19735.
- D-Tagatose 6-phosphate <=> D-Tagatose 1,6-bisphosphate. ITP + D-Tagatose 6-phosphate <=> IDP + D-Tagatose 1,6-bisphosphate (R03239, EC 2.7.1.11). Catalysed by 6-phosphofructokinase 1: K1T34_19735.
- D-Galactose <=> D-Tagatose (R13545, EC 5.3.1.4). Catalysed by L-arabinose isomerase: K1T34_42890.
- alpha-D-Glucose <=> alpha-D-Glucose 6-phosphate. ATP + alpha-D-Glucose <=> ADP + alpha-D-Glucose 6-phosphate (R01786, EC 2.7.1.2). Catalysed by glucokinase: K1T34_07830.
- alpha-D-Galactosyl-(1->3)-1D-myo-inositol <=> D-Galactose + myo-Inositol. alpha-D-Galactosyl-(1->3)-1D-myo-inositol + H2O <=> myo-Inositol + D-Galactose (R01194, EC 3.2.1.22). Catalysed by alpha-galactosidase: K1T34_16460, K1T34_25110.
- Raffinose => Sucrose. Raffinose + H2O <=> D-Galactose + Sucrose (R01103, EC 3.2.1.22). Catalysed by alpha-galactosidase: K1T34_16460, K1T34_25110.
- Melibiose => D-Galactose + D-Glucose. Melibiose + H2O <=> D-Galactose + D-Glucose (R01101, EC 3.2.1.22). Catalysed by alpha-galactosidase: K1T34_16460, K1T34_25110.
- Stachyose => D-Galactose + Raffinose. Stachyose + H2O <=> Raffinose + D-Galactose (R03634, EC 3.2.1.22). Catalysed by alpha-galactosidase: K1T34_16460, K1T34_25110.
- D-Gal alpha 1->6D-Gal alpha 1->6D-Glucose => Melibiose + D-Galactose. D-Gal alpha 1->6D-Gal alpha 1->6D-Glucose + H2O <=> D-Galactose + Melibiose (R05549, EC 3.2.1.22). Catalysed by alpha-galactosidase: K1T34_16460, K1T34_25110.
- 3-beta-D-Galactosyl-sn-glycerol <=> Glycerol + D-Galactose. 3-beta-D-Galactosyl-sn-glycerol + H2O <=> D-Galactose + Glycerol (R01104, EC 3.2.1.22). Catalysed by alpha-galactosidase: K1T34_16460, K1T34_25110.
- Epimelibiose <=> D-Mannose + D-Galactose. Epimelibiose + H2O <=> D-Mannose + D-Galactose (R01329, EC 3.2.1.22). Catalysed by alpha-galactosidase: K1T34_16460, K1T34_25110.
- Melibiitol <=> D-Sorbitol + D-Galactose. Melibiitol + H2O <=> D-Sorbitol + D-Galactose (R02926, EC 3.2.1.22). Catalysed by alpha-galactosidase: K1T34_16460, K1T34_25110.

Modules complete in this genome
- Galactose degradation, Leloir pathway, galactose => alpha-D-glucose-1P (M00632)
- UDP-Gal biosynthesis, Gal => UDP-Gal (M00554)
- UDP-Galf biosynthesis, UDP-Glc => UDP-Galf (M01004)
